One subsystem of Path2Models BMID000000141910, a genome-scale metabolic model of Streptococcus mutans serotype c (strain NN2025): 7 reactions and 10 genes.
The model assigns no subsystems; reactions are grouped by the KEGG pathway of their KEGG reaction, so a group may be only a fragment of its pathway. Arrows are two-way because the pipeline did not curate directions.

reaction | equation | compartment | EC | gene rule | PMID
D-Ribulose-5-phosphate 3-epimerase | D-xylulose 5-phosphate(2-) <=> D-ribulose 5-phosphate(2-) | intracellular | 5.1.3.1 | SmuNN2025_1598 or MetaCyc_GH9C_1656_MONOMER | -
3-dehydro-L-gulonate-6-phosphate carboxy-lyase | H(+) + 3-dehydro-L-gulonate 6-phosphate <=> L-xylulose 5-phosphate(2-) + CO(2) | intracellular | 4.1.1.85 | SmuNN2025_1692 or MetaCyc_GH9C_1752_MONOMER | -
L-ribulose-5-phosphate 3-epimerase | L-xylulose 5-phosphate(2-) <=> L-ribulose 5-phosphate(2-) | intracellular | 5.-.-.-, 5.1.3.1, 5.1.3.22 | SmuNN2025_1691 or MetaCyc_GH9C_1751_MONOMER | -
L-ribulose-5-phosphate 4-epimerase | D-xylulose 5-phosphate(2-) <=> L-ribulose 5-phosphate(2-) | intracellular | 5.1.3.4 | SmuNN2025_1690 or MetaCyc_GH9C_1750_MONOMER | -
UTP:alpha-D-glucose-1-phosphate uridylyltransferase | H(+) + diphosphate(3-) + UDP-D-glucose(2-) <=> H(+) + UTP (3-) + alpha-D-glucose 1-phosphate(2-) | intracellular | 2.7.7.9 | SmuNN2025_1627 or MetaCyc_GH9C_1687_MONOMER | -
3-Dehydro-L-gulonate:NAD+ 2-oxidoreductase | H(+) + NADH(2-) + 2,3-diketogulonate <=> 3-dehydro-L-gulonate + NAD(+) | intracellular | 1.1.1.130 | - | -
ATP:3-dehydro-L-gulonate 6-phosphotransferase | H(+) + 3-dehydro-L-gulonate 6-phosphate + ADP <=> ATP + 3-dehydro-L-gulonate | intracellular | 2.7.1.53 | - | -

Subsystem: Pentose and glucuronate interconversions